De Novo Triacylglycerol Biosynthesis TG(22:0/18:3(6Z,9Z,12Z)/18:3(9Z,12Z,15Z)) (SMP0134228)

Organism: Mus musculus
Category: Metabolite Pathway / Metabolic

Description
A triglyceride (TG, triacylglycerol, TAG, or triacylglyceride) is an ester derived from glycerol and three fatty acids. Triglycerides are the main constituents of body fat in humans and other animals, as well as vegetable fat. They are also present in the blood to enable the bidirectional transference of adipose fat and blood glucose from the liver, and are a major component of human skin oils. (Wikipedia) De novo biosynthesis of triglycerides is also known as the phosphatidic acid pathway, and it is mainly associated with the liver and adipose tissue. All membrane-localized enzymes are coloured dark green in the image. First, dihydroxyacetone phosphate (or glycerone phosphate) from glycolysis is used by the cytosolic enzyme glycerol-3-phosphate dehydrogenase [NAD(+)] to synthesize sn-glycerol 3-phosphate. Second, the mitochondrial outer membrane enzyme glycerol-3-phosphate acyltransferase esterifies an acyl-group to the sn-1 position of sn-glycerol 3-phosphate to form 1-acyl-sn-glycerol 3-phosphate (lysophosphatidic acid or LPA). The next three steps are localized to the endoplasmic reticulum membrane. The enzyme 1-acyl-sn-glycerol-3-phosphate acyltransferase converts LPA into phosphatidic acid (1,2-diacyl-sn-glycerol 3-phosphate) by esterifying an acyl-group to the sn-2 position of the glycerol backbone. Next, magnesium-dependent phosphatidate phosphatase catalyzes the conversion of phosphatidic acid into diacylglycerol. Last, the enzyme diacylglycerol O-acyltransferase synthesizes triacylglycerol from diacylglycerol and a fatty acyl-CoA.

Proteins
Glycerol-3-phosphate dehydrogenase [NAD(+)], cytoplasmic (Gpd1, P13707)

Metabolites
Coenzyme A; DG(22:0/18:3(6Z,9Z,12Z)/0:0); Dihydroxyacetone phosphate; Docosanoyl-CoA; Glycerol 3-phosphate; Hydrogen Ion; LysoPA(22:0/0:0); NAD; NADH; PA(22:0/18:3(6Z,9Z,12Z)); Phosphate; TG(22:0/18:3(6Z,9Z,12Z)/18:3(9Z,12Z,15Z)); Water; α-Linolenoyl-CoA; γ-Linolenoyl-CoA

Reactions among these elements
1. Dihydroxyacetone phosphate + NADH => Glycerol 3-phosphate + NAD; enzyme: Glycerol-3-phosphate dehydrogenase [NAD(+)], cytoplasmic (Gpd1)
2. Docosanoyl-CoA + Glycerol 3-phosphate => Coenzyme A + LysoPA(22:0/0:0); enzyme: Glycerol-3-phosphate acyltransferase (Gpam)
3. LysoPA(22:0/0:0) + γ-Linolenoyl-CoA => Coenzyme A + PA(22:0/18:3(6Z,9Z,12Z)); enzyme: 1-Acyl-sn-glycerol-3-phosphate acyltransferase
4. PA(22:0/18:3(6Z,9Z,12Z)) + Water => DG(22:0/18:3(6Z,9Z,12Z)/0:0) + Phosphate; enzyme: Phosphatidate phosphatase
5. DG(22:0/18:3(6Z,9Z,12Z)/0:0) + α-Linolenoyl-CoA => TG(22:0/18:3(6Z,9Z,12Z)/18:3(9Z,12Z,15Z)) + Coenzyme A; enzyme: Diacylglycerol O-acyltransferase

References
PMID 3027100, PMID 3755721, PMID 3015943, PMID 1721057, PMID 16682971, PMID 16141072, PMID 9299423, PMID 14656967, PMID 15367102, PMID 11792863, PMID 11138012, PMID 9789033